2702.484 (emmamglass/bacterialvaginosis_interactions): Valine, leucine and isoleucine biosynthesis
Organism: Gardnerella vaginalis
3 reactions and 3 genes.
The model file names no subsystems; reactions are grouped by the subsystem or pathway that their identifiers have in BiGG, VMH, KEGG or MetaCyc, so a group may be only a fragment of its pathway.
The model names genes by KEGG entries, such as gva:HMPREF0424_1043. These are probably homologs, not this organism's own genes.

1. Acetolactate Synthase (rxn27667_c), EC 2.2.1.6
   Pyruvate + H+ + 2-Oxobutyrate ⇌ CO2 + 2-Aceto-2-hydroxybutanoate  (cytosol)
   Genes: gva:HMPREF0424_1043

2. (S)-2-acetolactate pyruvate-lyase (carboxylating) (rxn30334_c), EC 2.2.1.6, 4.1.3.18
   2 Pyruvate + H+ → CO2 + (2S)-2-hydroxy-2-methyl-3-oxobutanoate  (cytosol)
   Genes: gva:HMPREF0424_1043

3. Valine--Pyruvate Aminotransferase (rxn29946_c), EC 2.6.1.66
   Pyruvate + L-Valine ⇌ L-Alanine + 3-Methyl-2-oxobutanoate  (cytosol)
   Genes: gva:HMPREF0424_1311 or gva:HMPREF0424_0819